De Novo Triacylglycerol Biosynthesis TG(16:0/22:1(13Z)/22:5(7Z,10Z,13Z,16Z,19Z)) (SMP0017923, PW018798)

Organism: Homo sapiens
Category: Metabolite Pathway / Metabolic

Summary
A triglyceride (TG, triacylglycerol, TAG, or triacylglyceride) is an ester derived from glycerol and three fatty acids. Triglycerides are the main constituents of body fat in humans and other animals, as well as vegetable fat. They are also present in the blood to enable the bidirectional transference of adipose fat and blood glucose from the liver, and are a major component of human skin oils. (Wikipedia) De novo biosynthesis of triglycerides is also known as the phosphatidic acid pathway, and it is mainly associated with the liver and adipose tissue. All membrane-localized enzymes are coloured dark green in the image. First, dihydroxyacetone phosphate (or glycerone phosphate) from glycolysis is used by the cytosolic enzyme glycerol-3-phosphate dehydrogenase [NAD(+)] to synthesize sn-glycerol 3-phosphate. Second, the mitochondrial outer membrane enzyme glycerol-3-phosphate acyltransferase esterifies an acyl-group to the sn-1 position of sn-glycerol 3-phosphate to form 1-acyl-sn-glycerol 3-phosphate (lysophosphatidic acid or LPA). The next three steps are localized to the endoplasmic reticulum membrane. The enzyme 1-acyl-sn-glycerol-3-phosphate acyltransferase converts LPA into phosphatidic acid (1,2-diacyl-sn-glycerol 3-phosphate) by esterifying an acyl-group to the sn-2 position of the glycerol backbone. Next, magnesium-dependent phosphatidate phosphatase catalyzes the conversion of phosphatidic acid into diacylglycerol. Last, the enzyme diacylglycerol O-acyltransferase synthesizes triacylglycerol from diacylglycerol and a fatty acyl-CoA.

Reactions and transport
1. NADH + Dihydroxyacetone phosphate + Hydrogen Ion => NAD + Glycerol 3-phosphate; enzyme: Glycerol-3-phosphate dehydrogenase [NAD(+)], cytoplasmic (GPD1)
2. Palmityl-CoA + Glycerol 3-phosphate => Coenzyme A + LPA(16:0/0:0); enzyme: Glycerol-3-phosphate acyltransferase 1, mitochondrial (GPAM)
3. LPA(16:0/0:0) + Erucoyl-CoA => Coenzyme A + PA(16:0/22:1(13Z)); enzyme: 1-acyl-sn-glycerol-3-phosphate acyltransferase alpha (AGPAT1)
4. Water + PA(16:0/22:1(13Z)) => DG(16:0/22:1(13Z)/0:0) + Phosphate; enzyme: Phosphatidate phosphatase LPIN1 (LPIN1)
5. Clupanodonoyl-CoA + DG(16:0/22:1(13Z)/0:0) => Coenzyme A + TG(16:0/22:1(13Z)/22:5(7Z,10Z,13Z,16Z,19Z)); enzyme: Diacylglycerol O-acyltransferase 1 (DGAT1)

Linked pathways
Glycolysis via Dihydroxyacetone phosphate

Proteins
Glycerol-3-phosphate acyltransferase 1, mitochondrial (GPAM, Q9HCL2); Glycerol-3-phosphate dehydrogenase [NAD(+)], cytoplasmic (GPD1, P21695); 1-acyl-sn-glycerol-3-phosphate acyltransferase alpha (AGPAT1, Q99943); Diacylglycerol O-acyltransferase 1 (DGAT1, O75907); Phosphatidate phosphatase LPIN1 (LPIN1, Q14693)

Metabolites
Clupanodonoyl-CoA; Coenzyme A; DG(16:0/22:1(13Z)/0:0); Dihydroxyacetone phosphate; Erucoyl-CoA; Glycerol 3-phosphate; Hydrogen Ion; LPA(16:0/0:0); NAD; NADH; PA(16:0/22:1(13Z)); Palmityl-CoA; Phosphate; TG(16:0/22:1(13Z)/22:5(7Z,10Z,13Z,16Z,19Z)); Water

References
PMID 18238778, PMID 21873652, PMID 16214399, PMID 8944226, PMID 24549054, PMID 7772607, PMID 14702039, PMID 17974005